# Diacylglycerol O-acyltransferase (O-acyltransferase, Dmel\CG8112, UniProt Q8MYW9) (part 2 of 2)

Organism: Drosophila melanogaster

## Reactions catalysed
DG(16:0/16:0/0:0) + Arachidonyl-CoA => TG(16:0/16:0/20:4(5Z,8Z,11Z,14Z))[iso3] + Coenzyme A
DG(16:0/16:0/0:0) + Docosanoyl-CoA => TG(16:0/16:0/22:0) + Coenzyme A
DG(16:0/16:1(9Z)/0:0) + Palmitoleyl-CoA => TG(16:0/16:1(9Z)/16:1(9Z))[iso3] + Coenzyme A
DG(16:0/16:1(9Z)/0:0) + Stearoyl-CoA => TG(16:0/16:1(9Z)/18:0)[iso6] + Coenzyme A
DG(16:0/16:1(9Z)/0:0) + Oleoyl-CoA => TG(16:0/16:1(9Z)/18:1(9Z))[iso6] + Coenzyme A
DG(16:0/16:1(9Z)/0:0) + cis-Vaccenoyl-CoA => TG(16:0/16:1(9Z)/18:1(11Z)) + Coenzyme A
DG(16:0/16:1(9Z)/0:0) + Linoleoyl-CoA => TG(16:0/16:1(9Z)/18:2(9Z,12Z))[iso6] + Coenzyme A
DG(16:0/16:1(9Z)/0:0) + Stearidonoyl-CoA => TG(16:0/16:1(9Z)/18:4(6Z,9Z,12Z,15Z)) + Coenzyme A
DG(16:0/16:1(9Z)/0:0) + Eicosanoyl-CoA => TG(16:0/16:1(9Z)/20:0)[iso6] + Coenzyme A
DG(16:0/16:1(9Z)/0:0) + Arachidonyl-CoA => TG(16:0/16:1(9Z)/20:4(5Z,8Z,11Z,14Z))[iso6] + Coenzyme A
DG(16:0/16:1(9Z)/0:0) + Docosanoyl-CoA => TG(16:0/16:1(9Z)/22:0) + Coenzyme A
DG(16:0/18:0/0:0) + Stearoyl-CoA => TG(16:0/18:0/18:0) + Coenzyme A
DG(16:0/18:0/0:0) + Oleoyl-CoA => TG(16:0/18:0/18:1(9Z))[iso6] + Coenzyme A
DG(16:0/18:0/0:0) + cis-Vaccenoyl-CoA => TG(16:0/18:0/18:1(11Z)) + Coenzyme A
DG(16:0/18:0/0:0) + Linoleoyl-CoA => TG(16:0/18:0/18:2(9Z,12Z))[iso6] + Coenzyme A
DG(16:0/18:0/0:0) + Stearidonoyl-CoA => TG(16:0/18:0/18:4(6Z,9Z,12Z,15Z)) + Coenzyme A
DG(16:0/18:0/0:0) + Eicosanoyl-CoA => TG(16:0/18:0/20:0) + Coenzyme A
DG(16:0/18:0/0:0) + Arachidonyl-CoA => TG(16:0/18:0/20:4(5Z,8Z,11Z,14Z))[iso6] + Coenzyme A
DG(16:0/18:0/0:0) + Docosanoyl-CoA => TG(16:0/18:0/22:0) + Coenzyme A
DG(16:0/18:1(9Z)/0:0) + Oleoyl-CoA => TG(16:0/18:1(9Z)/18:1(9Z))[iso3] + Coenzyme A
DG(16:0/18:1(9Z)/0:0) + cis-Vaccenoyl-CoA => TG(16:0/18:1(9Z)/18:1(11Z)) + Coenzyme A
DG(16:0/18:1(9Z)/0:0) + Linoleoyl-CoA => TG(16:0/18:1(9Z)/18:2(9Z,12Z))[iso6] + Coenzyme A
DG(16:0/18:1(9Z)/0:0) + Stearidonoyl-CoA => TG(16:0/18:1(9Z)/18:4(6Z,9Z,12Z,15Z)) + Coenzyme A
DG(16:0/18:1(9Z)/0:0) + Eicosanoyl-CoA => TG(16:0/18:1(9Z)/20:0)[iso6] + Coenzyme A
DG(16:0/18:1(9Z)/0:0) + Arachidonyl-CoA => TG(16:0/18:1(9Z)/20:4(5Z,8Z,11Z,14Z))[iso6] + Coenzyme A
DG(16:0/18:1(9Z)/0:0) + Docosanoyl-CoA => TG(16:0/18:1(9Z)/22:0) + Coenzyme A
DG(16:0/18:1(11Z)/0:0) + cis-Vaccenoyl-CoA => TG(16:0/18:1(11Z)/18:1(11Z)) + Coenzyme A
DG(16:0/18:1(11Z)/0:0) + Linoleoyl-CoA => TG(16:0/18:1(11Z)/18:2(9Z,12Z)) + Coenzyme A
DG(16:0/18:1(11Z)/0:0) + Stearidonoyl-CoA => TG(16:0/18:1(11Z)/18:4(6Z,9Z,12Z,15Z)) + Coenzyme A
DG(16:0/18:1(11Z)/0:0) + Eicosanoyl-CoA => TG(16:0/18:1(11Z)/20:0) + Coenzyme A
DG(16:0/18:1(11Z)/0:0) + Arachidonyl-CoA => TG(16:0/18:1(11Z)/20:4(5Z,8Z,11Z,14Z)) + Coenzyme A
DG(16:0/18:1(11Z)/0:0) + Docosanoyl-CoA => TG(16:0/18:1(11Z)/22:0) + Coenzyme A
DG(16:0/18:2(9Z,12Z)/0:0) + Linoleoyl-CoA => TG(16:0/18:2(9Z,12Z)/18:2(9Z,12Z))[iso3] + Coenzyme A
DG(16:0/18:2(9Z,12Z)/0:0) + Stearidonoyl-CoA => TG(16:0/18:2(9Z,12Z)/18:4(6Z,9Z,12Z,15Z)) + Coenzyme A
DG(16:0/18:2(9Z,12Z)/0:0) + Eicosanoyl-CoA => TG(16:0/18:2(9Z,12Z)/20:0)[iso6] + Coenzyme A
DG(16:0/18:2(9Z,12Z)/0:0) + Arachidonyl-CoA => TG(16:0/18:2(9Z,12Z)/20:4(5Z,8Z,11Z,14Z))[iso6] + Coenzyme A
DG(16:0/18:2(9Z,12Z)/0:0) + Docosanoyl-CoA => TG(16:0/18:2(9Z,12Z)/22:0) + Coenzyme A
DG(16:0/18:4(6Z,9Z,12Z,15Z)/0:0) + Stearidonoyl-CoA => TG(16:0/18:4(6Z,9Z,12Z,15Z)/18:4(6Z,9Z,12Z,15Z)) + Coenzyme A
DG(16:0/18:4(6Z,9Z,12Z,15Z)/0:0) + Eicosanoyl-CoA => TG(16:0/18:4(6Z,9Z,12Z,15Z)/20:0) + Coenzyme A
DG(16:0/18:4(6Z,9Z,12Z,15Z)/0:0) + Arachidonyl-CoA => TG(16:0/18:4(6Z,9Z,12Z,15Z)/20:4(5Z,8Z,11Z,14Z)) + Coenzyme A
DG(16:0/18:4(6Z,9Z,12Z,15Z)/0:0) + Docosanoyl-CoA => TG(16:0/18:4(6Z,9Z,12Z,15Z)/22:0) + Coenzyme A
DG(16:0/20:0/0:0) + Eicosanoyl-CoA => TG(16:0/20:0/20:0) + Coenzyme A
DG(16:0/20:0/0:0) + Arachidonyl-CoA => TG(16:0/20:0/20:4(5Z,8Z,11Z,14Z))[iso6] + Coenzyme A
DG(16:0/20:0/0:0) + Docosanoyl-CoA => TG(16:0/20:0/22:0) + Coenzyme A
DG(16:0/20:4(5Z,8Z,11Z,14Z)/0:0) + Arachidonyl-CoA => TG(16:0/20:4(5Z,8Z,11Z,14Z)/20:4(5Z,8Z,11Z,14Z))[iso3] + Coenzyme A
DG(16:0/20:4(5Z,8Z,11Z,14Z)/0:0) + Docosanoyl-CoA => TG(16:0/20:4(5Z,8Z,11Z,14Z)/22:0) + Coenzyme A
DG(16:0/22:0/0:0) + Docosanoyl-CoA => TG(16:0/22:0/22:0) + Coenzyme A
DG(16:1(9Z)/16:1(9Z)/0:0) + Palmitoleyl-CoA => TG(16:1(9Z)/16:1(9Z)/16:1(9Z))[iso]  + Coenzyme A
DG(16:1(9Z)/16:1(9Z)/0:0) + Stearoyl-CoA => TG(16:1(9Z)/16:1(9Z)/18:0)[iso3] + Coenzyme A
DG(16:1(9Z)/16:1(9Z)/0:0) + Oleoyl-CoA => TG(16:1(9Z)/16:1(9Z)/18:1(9Z))[iso3] + Coenzyme A
DG(16:1(9Z)/16:1(9Z)/0:0) + cis-Vaccenoyl-CoA => TG(16:1(9Z)/16:1(9Z)/18:1(11Z)) + Coenzyme A
DG(16:1(9Z)/16:1(9Z)/0:0) + Linoleoyl-CoA => TG(16:1(9Z)/16:1(9Z)/18:2(9Z,12Z))[iso3] + Coenzyme A
DG(16:1(9Z)/16:1(9Z)/0:0) + Stearidonoyl-CoA => TG(16:1(9Z)/16:1(9Z)/18:4(6Z,9Z,12Z,15Z)) + Coenzyme A
DG(16:1(9Z)/16:1(9Z)/0:0) + Eicosanoyl-CoA => TG(16:1(9Z)/16:1(9Z)/20:0)[iso3] + Coenzyme A
DG(16:1(9Z)/16:1(9Z)/0:0) + Arachidonyl-CoA => TG(16:1(9Z)/16:1(9Z)/20:4(5Z,8Z,11Z,14Z))[iso3] + Coenzyme A
DG(16:1(9Z)/16:1(9Z)/0:0) + Docosanoyl-CoA => TG(16:1(9Z)/16:1(9Z)/22:0) + Coenzyme A
DG(16:1(9Z)/18:0/0:0) + Stearoyl-CoA => TG(16:1(9Z)/18:0/18:0)[iso3] + Coenzyme A
DG(16:1(9Z)/18:0/0:0) + Oleoyl-CoA => TG(16:1(9Z)/18:0/18:1(9Z))[iso6] + Coenzyme A
DG(16:1(9Z)/18:0/0:0) + cis-Vaccenoyl-CoA => TG(16:1(9Z)/18:0/18:1(11Z))[iso6] + Coenzyme A
DG(16:1(9Z)/18:0/0:0) + Linoleoyl-CoA => TG(16:1(9Z)/18:0/18:2(9Z,12Z))[iso6] + Coenzyme A
DG(16:1(9Z)/18:0/0:0) + Stearidonoyl-CoA => TG(16:1(9Z)/18:0/18:4(6Z,9Z,12Z,15Z)) + Coenzyme A
DG(16:1(9Z)/18:0/0:0) + Eicosanoyl-CoA => TG(16:1(9Z)/18:0/20:0)[iso6] + Coenzyme A
DG(16:1(9Z)/18:0/0:0) + Arachidonyl-CoA => TG(16:1(9Z)/18:0/20:4(5Z,8Z,11Z,14Z))[iso6] + Coenzyme A
DG(16:1(9Z)/18:0/0:0) + Docosanoyl-CoA => TG(16:1(9Z)/18:0/22:0) + Coenzyme A
DG(16:1(9Z)/18:1(9Z)/0:0) + Oleoyl-CoA => TG(16:1(9Z)/18:1(9Z)/18:1(9Z))[iso3] + Coenzyme A
DG(16:1(9Z)/18:1(9Z)/0:0) + cis-Vaccenoyl-CoA => TG(16:1(9Z)/18:1(9Z)/18:1(11Z)) + Coenzyme A
DG(16:1(9Z)/18:1(9Z)/0:0) + Linoleoyl-CoA => TG(16:1(9Z)/18:1(9Z)/18:2(9Z,12Z))[iso6] + Coenzyme A
DG(16:1(9Z)/18:1(9Z)/0:0) + Stearidonoyl-CoA => TG(16:1(9Z)/18:1(9Z)/18:4(6Z,9Z,12Z,15Z)) + Coenzyme A
DG(16:1(9Z)/18:1(9Z)/0:0) + Eicosanoyl-CoA => TG(16:1(9Z)/18:1(9Z)/20:0)[iso6] + Coenzyme A
DG(16:1(9Z)/18:1(9Z)/0:0) + Arachidonyl-CoA => TG(16:1(9Z)/18:1(9Z)/20:4(5Z,8Z,11Z,14Z))[iso6] + Coenzyme A
DG(16:1(9Z)/18:1(9Z)/0:0) + Docosanoyl-CoA => TG(16:1(9Z)/18:1(9Z)/22:0) + Coenzyme A
DG(16:1(9Z)/18:1(11Z)/0:0) + cis-Vaccenoyl-CoA => TG(16:1(9Z)/18:1(11Z)/18:1(11Z)) + Coenzyme A
DG(16:1(9Z)/18:1(11Z)/0:0) + Linoleoyl-CoA => TG(16:1(9Z)/18:1(11Z)/18:2(9Z,12Z)) + Coenzyme A
DG(16:1(9Z)/18:1(11Z)/0:0) + Stearidonoyl-CoA => TG(16:1(9Z)/18:1(11Z)/18:4(6Z,9Z,12Z,15Z)) + Coenzyme A
DG(16:1(9Z)/18:1(11Z)/0:0) + Eicosanoyl-CoA => TG(16:1(9Z)/18:1(11Z)/20:0) + Coenzyme A
DG(16:1(9Z)/18:1(11Z)/0:0) + Arachidonyl-CoA => TG(16:1(9Z)/18:1(11Z)/20:4(5Z,8Z,11Z,14Z)) + Coenzyme A
DG(16:1(9Z)/18:1(11Z)/0:0) + Docosanoyl-CoA => TG(16:1(9Z)/18:1(11Z)/22:0) + Coenzyme A
DG(16:1(9Z)/18:2(9Z,12Z)/0:0) + Linoleoyl-CoA => TG(16:1(9Z)/18:2(9Z,12Z)/18:2(9Z,12Z))[iso3] + Coenzyme A
DG(16:1(9Z)/18:2(9Z,12Z)/0:0) + Stearidonoyl-CoA => TG(16:1(9Z)/18:2(9Z,12Z)/18:4(6Z,9Z,12Z,15Z)) + Coenzyme A
DG(16:1(9Z)/18:2(9Z,12Z)/0:0) + Eicosanoyl-CoA => TG(16:1(9Z)/18:2(9Z,12Z)/20:0)[iso6] + Coenzyme A
DG(16:1(9Z)/18:2(9Z,12Z)/0:0) + Arachidonyl-CoA => TG(16:1(9Z)/18:2(9Z,12Z)/20:4(5Z,8Z,11Z,14Z))[iso6] + Coenzyme A
DG(16:1(9Z)/18:2(9Z,12Z)/0:0) + Docosanoyl-CoA => TG(16:1(9Z)/18:2(9Z,12Z)/22:0) + Coenzyme A
DG(16:1(9Z)/18:4(6Z,9Z,12Z,15Z)/0:0) + Stearidonoyl-CoA => TG(16:1(9Z)/18:4(6Z,9Z,12Z,15Z)/18:4(6Z,9Z,12Z,15Z)) + Coenzyme A
DG(16:1(9Z)/18:4(6Z,9Z,12Z,15Z)/0:0) + Eicosanoyl-CoA => TG(16:1(9Z)/18:4(6Z,9Z,12Z,15Z)/20:0) + Coenzyme A
DG(16:1(9Z)/18:4(6Z,9Z,12Z,15Z)/0:0) + Arachidonyl-CoA => TG(16:1(9Z)/18:4(6Z,9Z,12Z,15Z)/20:4(5Z,8Z,11Z,14Z)) + Coenzyme A
DG(16:1(9Z)/18:4(6Z,9Z,12Z,15Z)/0:0) + Docosanoyl-CoA => TG(16:1(9Z)/18:4(6Z,9Z,12Z,15Z)/22:0) + Coenzyme A
DG(16:1(9Z)/20:0/0:0) + Eicosanoyl-CoA => TG(16:1(9Z)/20:0/20:0)[iso3] + Coenzyme A
DG(16:1(9Z)/20:0/0:0) + Arachidonyl-CoA => TG(16:1(9Z)/20:0/20:4(5Z,8Z,11Z,14Z))[iso6] + Coenzyme A
DG(16:1(9Z)/20:0/0:0) + Docosanoyl-CoA => TG(16:1(9Z)/20:0/22:0) + Coenzyme A
DG(16:1(9Z)/20:4(5Z,8Z,11Z,14Z)/0:0) + Arachidonyl-CoA => TG(16:1(9Z)/20:4(5Z,8Z,11Z,14Z)/20:4(5Z,8Z,11Z,14Z))[iso3] + Coenzyme A
DG(16:1(9Z)/20:4(5Z,8Z,11Z,14Z)/0:0) + Docosanoyl-CoA => TG(16:1(9Z)/20:4(5Z,8Z,11Z,14Z)/22:0) + Coenzyme A
DG(16:1(9Z)/22:0/0:0) + Docosanoyl-CoA => TG(16:1(9Z)/22:0/22:0) + Coenzyme A
DG(18:0/18:0/0:0) + Stearoyl-CoA => TG(18:0/18:0/18:0) + Coenzyme A
DG(18:0/18:0/0:0) + Oleoyl-CoA => TG(18:0/18:0/18:1(9Z))[iso3] + Coenzyme A
DG(18:0/18:0/0:0) + cis-Vaccenoyl-CoA => TG(18:0/18:0/18:1(11Z))[iso3] + Coenzyme A
DG(18:0/18:0/0:0) + Linoleoyl-CoA => TG(18:0/18:0/18:2(9Z,12Z))[iso3] + Coenzyme A
DG(18:0/18:0/0:0) + Stearidonoyl-CoA => TG(18:0/18:0/18:4(6Z,9Z,12Z,15Z)) + Coenzyme A
DG(18:0/18:0/0:0) + Eicosanoyl-CoA => TG(18:0/18:0/20:0) + Coenzyme A
DG(18:0/18:0/0:0) + Arachidonyl-CoA => TG(18:0/18:0/20:4(5Z,8Z,11Z,14Z))[iso3] + Coenzyme A
DG(18:0/18:0/0:0) + Docosanoyl-CoA => TG(18:0/18:0/22:0) + Coenzyme A
DG(18:0/18:1(9Z)/0:0) + Oleoyl-CoA => TG(18:0/18:1(9Z)/18:1(9Z))[iso3] + Coenzyme A
DG(18:0/18:1(9Z)/0:0) + cis-Vaccenoyl-CoA => TG(18:0/18:1(9Z)/18:1(11Z)) + Coenzyme A
DG(18:0/18:1(9Z)/0:0) + Linoleoyl-CoA => TG(18:0/18:1(9Z)/18:2(9Z,12Z))[iso6] + Coenzyme A
DG(18:0/18:1(9Z)/0:0) + Stearidonoyl-CoA => TG(18:0/18:1(9Z)/18:4(6Z,9Z,12Z,15Z)) + Coenzyme A
DG(18:0/18:1(9Z)/0:0) + Eicosanoyl-CoA => TG(18:0/18:1(9Z)/20:0)[iso6] + Coenzyme A
DG(18:0/18:1(9Z)/0:0) + Arachidonyl-CoA => TG(18:0/18:1(9Z)/20:4(5Z,8Z,11Z,14Z))[iso6] + Coenzyme A
DG(18:0/18:1(9Z)/0:0) + Docosanoyl-CoA => TG(18:0/18:1(9Z)/22:0) + Coenzyme A
DG(18:0/18:1(11Z)/0:0) + cis-Vaccenoyl-CoA => TG(18:0/18:1(11Z)/18:1(11Z)) + Coenzyme A
DG(18:0/18:1(11Z)/0:0) + Linoleoyl-CoA => TG(18:0/18:1(11Z)/18:2(9Z,12Z)) + Coenzyme A
DG(18:0/18:1(11Z)/0:0) + Stearidonoyl-CoA => TG(18:0/18:1(11Z)/18:4(6Z,9Z,12Z,15Z)) + Coenzyme A
DG(18:0/18:1(11Z)/0:0) + Eicosanoyl-CoA => TG(18:0/18:1(11Z)/20:0) + Coenzyme A
DG(18:0/18:1(11Z)/0:0) + Arachidonyl-CoA => TG(18:0/18:1(11Z)/20:4(5Z,8Z,11Z,14Z)) + Coenzyme A
DG(18:0/18:1(11Z)/0:0) + Docosanoyl-CoA => TG(18:0/18:1(11Z)/22:0) + Coenzyme A
DG(18:0/18:2(9Z,12Z)/0:0) + Linoleoyl-CoA => TG(18:0/18:2(9Z,12Z)/18:2(9Z,12Z))[iso3] + Coenzyme A
DG(18:0/18:2(9Z,12Z)/0:0) + Stearidonoyl-CoA => TG(18:0/18:2(9Z,12Z)/18:4(6Z,9Z,12Z,15Z)) + Coenzyme A
DG(18:0/18:2(9Z,12Z)/0:0) + Eicosanoyl-CoA => TG(18:0/18:2(9Z,12Z)/20:0)[iso6] + Coenzyme A
DG(18:0/18:2(9Z,12Z)/0:0) + Arachidonyl-CoA => TG(18:0/18:2(9Z,12Z)/20:4(5Z,8Z,11Z,14Z))[iso6] + Coenzyme A
DG(18:0/18:2(9Z,12Z)/0:0) + Docosanoyl-CoA => TG(18:0/18:2(9Z,12Z)/22:0) + Coenzyme A
DG(18:0/18:4(6Z,9Z,12Z,15Z)/0:0) + Stearidonoyl-CoA => TG(18:0/18:4(6Z,9Z,12Z,15Z)/18:4(6Z,9Z,12Z,15Z)) + Coenzyme A
DG(18:0/18:4(6Z,9Z,12Z,15Z)/0:0) + Eicosanoyl-CoA => TG(18:0/18:4(6Z,9Z,12Z,15Z)/20:0) + Coenzyme A
DG(18:0/18:4(6Z,9Z,12Z,15Z)/0:0) + Arachidonyl-CoA => TG(18:0/18:4(6Z,9Z,12Z,15Z)/20:4(5Z,8Z,11Z,14Z)) + Coenzyme A
DG(18:0/18:4(6Z,9Z,12Z,15Z)/0:0) + Docosanoyl-CoA => TG(18:0/18:4(6Z,9Z,12Z,15Z)/22:0) + Coenzyme A
DG(18:0/20:0/0:0) + Eicosanoyl-CoA => TG(18:0/20:0/20:0)[iso3] + Coenzyme A
DG(18:0/20:0/0:0) + Arachidonyl-CoA => TG(18:0/20:0/20:4(5Z,8Z,11Z,14Z))[iso6] + Coenzyme A
DG(18:0/20:0/0:0) + Docosanoyl-CoA => TG(18:0/20:0/22:0) + Coenzyme A
DG(18:0/20:4(5Z,8Z,11Z,14Z)/0:0) + Arachidonyl-CoA => TG(18:0/20:4(5Z,8Z,11Z,14Z)/20:4(5Z,8Z,11Z,14Z))[iso3] + Coenzyme A
DG(18:0/20:4(5Z,8Z,11Z,14Z)/0:0) + Docosanoyl-CoA => TG(18:0/20:4(5Z,8Z,11Z,14Z)/22:0) + Coenzyme A
DG(18:0/22:0/0:0) + Docosanoyl-CoA => TG(18:0/22:0/22:0) + Coenzyme A
DG(18:1(9Z)/18:1(9Z)/0:0) + Oleoyl-CoA => TG(18:1(9Z)/18:1(9Z)/18:1(9Z))[iso] + Coenzyme A
DG(18:1(9Z)/18:1(9Z)/0:0) + cis-Vaccenoyl-CoA => TG(18:1(9Z)/18:1(9Z)/18:1(11Z)) + Coenzyme A
DG(18:1(9Z)/18:1(9Z)/0:0) + Linoleoyl-CoA => TG(18:1(9Z)/18:1(9Z)/18:2(9Z,12Z))[iso3] + Coenzyme A
DG(18:1(9Z)/18:1(9Z)/0:0) + Stearidonoyl-CoA => TG(18:1(9Z)/18:1(9Z)/18:4(6Z,9Z,12Z,15Z)) + Coenzyme A
DG(18:1(9Z)/18:1(9Z)/0:0) + Eicosanoyl-CoA => TG(18:1(9Z)/18:1(9Z)/20:0)[iso3] + Coenzyme A
DG(18:1(9Z)/18:1(9Z)/0:0) + Arachidonyl-CoA => TG(18:1(9Z)/18:1(9Z)/20:4(5Z,8Z,11Z,14Z))[iso3] + Coenzyme A
DG(18:1(9Z)/18:1(9Z)/0:0) + Docosanoyl-CoA => TG(18:1(9Z)/18:1(9Z)/22:0) + Coenzyme A
DG(18:1(9Z)/18:1(11Z)/0:0) + cis-Vaccenoyl-CoA => TG(18:1(9Z)/18:1(11Z)/18:1(11Z)) + Coenzyme A
DG(18:1(9Z)/18:1(11Z)/0:0) + Linoleoyl-CoA => TG(18:1(9Z)/18:1(11Z)/18:2(9Z,12Z))[iso6] + Coenzyme A
DG(18:1(9Z)/18:1(11Z)/0:0) + Stearidonoyl-CoA => TG(18:1(9Z)/18:1(11Z)/18:4(6Z,9Z,12Z,15Z)) + Coenzyme A
DG(18:1(9Z)/18:1(11Z)/0:0) + Eicosanoyl-CoA => TG(18:1(9Z)/18:1(11Z)/20:0) + Coenzyme A
DG(18:1(9Z)/18:1(11Z)/0:0) + Arachidonyl-CoA => TG(18:1(9Z)/18:1(11Z)/20:4(5Z,8Z,11Z,14Z)) + Coenzyme A
DG(18:1(9Z)/18:1(11Z)/0:0) + Docosanoyl-CoA => TG(18:1(9Z)/18:1(11Z)/22:0) + Coenzyme A
DG(18:1(9Z)/18:2(9Z,12Z)/0:0) + Linoleoyl-CoA => TG(18:1(9Z)/18:2(9Z,12Z)/18:2(9Z,12Z))[iso3] + Coenzyme A
DG(18:1(9Z)/18:2(9Z,12Z)/0:0) + Stearidonoyl-CoA => TG(18:1(9Z)/18:2(9Z,12Z)/18:4(6Z,9Z,12Z,15Z)) + Coenzyme A
DG(18:1(9Z)/18:2(9Z,12Z)/0:0) + Eicosanoyl-CoA => TG(18:1(9Z)/18:2(9Z,12Z)/20:0)[iso6] + Coenzyme A
DG(18:1(9Z)/18:2(9Z,12Z)/0:0) + Arachidonyl-CoA => TG(18:1(9Z)/18:2(9Z,12Z)/20:4(5Z,8Z,11Z,14Z))[iso6] + Coenzyme A
DG(18:1(9Z)/18:2(9Z,12Z)/0:0) + Docosanoyl-CoA => TG(18:1(9Z)/18:2(9Z,12Z)/22:0) + Coenzyme A
DG(18:1(9Z)/18:4(6Z,9Z,12Z,15Z)/0:0) + Stearidonoyl-CoA => TG(18:1(9Z)/18:4(6Z,9Z,12Z,15Z)/18:4(6Z,9Z,12Z,15Z)) + Coenzyme A
DG(18:1(9Z)/18:4(6Z,9Z,12Z,15Z)/0:0) + Eicosanoyl-CoA => TG(18:1(9Z)/18:4(6Z,9Z,12Z,15Z)/20:0) + Coenzyme A
DG(18:1(9Z)/18:4(6Z,9Z,12Z,15Z)/0:0) + Arachidonyl-CoA => TG(18:1(9Z)/18:4(6Z,9Z,12Z,15Z)/20:4(5Z,8Z,11Z,14Z)) + Coenzyme A
DG(18:1(9Z)/18:4(6Z,9Z,12Z,15Z)/0:0) + Docosanoyl-CoA => TG(18:1(9Z)/18:4(6Z,9Z,12Z,15Z)/22:0) + Coenzyme A
DG(18:1(9Z)/20:0/0:0) + Eicosanoyl-CoA => TG(18:1(9Z)/20:0/20:0)[iso3] + Coenzyme A
DG(18:1(9Z)/20:0/0:0) + Arachidonyl-CoA => TG(18:1(9Z)/20:0/20:4(5Z,8Z,11Z,14Z))[iso6] + Coenzyme A
DG(18:1(9Z)/20:0/0:0) + Docosanoyl-CoA => TG(18:1(9Z)/20:0/22:0) + Coenzyme A
DG(18:1(9Z)/20:4(5Z,8Z,11Z,14Z)/0:0) + Arachidonyl-CoA => TG(18:1(9Z)/20:4(5Z,8Z,11Z,14Z)/20:4(5Z,8Z,11Z,14Z))[iso3] + Coenzyme A
DG(18:1(9Z)/20:4(5Z,8Z,11Z,14Z)/0:0) + Docosanoyl-CoA => TG(18:1(9Z)/20:4(5Z,8Z,11Z,14Z)/22:0) + Coenzyme A
DG(18:1(9Z)/22:0/0:0) + Docosanoyl-CoA => TG(18:1(9Z)/22:0/22:0) + Coenzyme A
DG(18:1(11Z)/18:1(11Z)/0:0) + cis-Vaccenoyl-CoA => TG(18:1(11Z)/18:1(11Z)/18:1(11Z)) + Coenzyme A
DG(18:1(11Z)/18:1(11Z)/0:0) + Linoleoyl-CoA => TG(18:1(11Z)/18:1(11Z)/18:2(9Z,12Z)) + Coenzyme A
DG(18:1(11Z)/18:1(11Z)/0:0) + Stearidonoyl-CoA => TG(18:1(11Z)/18:1(11Z)/18:4(6Z,9Z,12Z,15Z)) + Coenzyme A
DG(18:1(11Z)/18:1(11Z)/0:0) + Eicosanoyl-CoA => TG(18:1(11Z)/18:1(11Z)/20:0) + Coenzyme A
DG(18:1(11Z)/18:1(11Z)/0:0) + Arachidonyl-CoA => TG(18:1(11Z)/18:1(11Z)/20:4(5Z,8Z,11Z,14Z)) + Coenzyme A
DG(18:1(11Z)/18:1(11Z)/0:0) + Docosanoyl-CoA => TG(18:1(11Z)/18:1(11Z)/22:0) + Coenzyme A
DG(18:1(11Z)/18:2(9Z,12Z)/0:0) + Linoleoyl-CoA => TG(18:1(11Z)/18:2(9Z,12Z)/18:2(9Z,12Z)) + Coenzyme A
DG(18:1(11Z)/18:2(9Z,12Z)/0:0) + Stearidonoyl-CoA => TG(18:1(11Z)/18:2(9Z,12Z)/18:4(6Z,9Z,12Z,15Z)) + Coenzyme A
DG(18:1(11Z)/18:2(9Z,12Z)/0:0) + Eicosanoyl-CoA => TG(18:1(11Z)/18:2(9Z,12Z)/20:0) + Coenzyme A
DG(18:1(11Z)/18:2(9Z,12Z)/0:0) + Arachidonyl-CoA => TG(18:1(11Z)/18:2(9Z,12Z)/20:4(5Z,8Z,11Z,14Z)) + Coenzyme A
DG(18:1(11Z)/18:2(9Z,12Z)/0:0) + Docosanoyl-CoA => TG(18:1(11Z)/18:2(9Z,12Z)/22:0) + Coenzyme A
DG(18:1(11Z)/18:4(6Z,9Z,12Z,15Z)/0:0) + Stearidonoyl-CoA => TG(18:1(11Z)/18:4(6Z,9Z,12Z,15Z)/18:4(6Z,9Z,12Z,15Z)) + Coenzyme A
DG(18:1(11Z)/18:4(6Z,9Z,12Z,15Z)/0:0) + Eicosanoyl-CoA => TG(18:1(11Z)/18:4(6Z,9Z,12Z,15Z)/20:0) + Coenzyme A
DG(18:1(11Z)/18:4(6Z,9Z,12Z,15Z)/0:0) + Arachidonyl-CoA => TG(18:1(11Z)/18:4(6Z,9Z,12Z,15Z)/20:4(5Z,8Z,11Z,14Z)) + Coenzyme A
DG(18:1(11Z)/18:4(6Z,9Z,12Z,15Z)/0:0) + Docosanoyl-CoA => TG(18:1(11Z)/18:4(6Z,9Z,12Z,15Z)/22:0) + Coenzyme A
DG(18:1(11Z)/20:0/0:0) + Eicosanoyl-CoA => TG(18:1(11Z)/20:0/20:0) + Coenzyme A
DG(18:1(11Z)/20:0/0:0) + Arachidonyl-CoA => TG(18:1(11Z)/20:0/20:4(5Z,8Z,11Z,14Z)) + Coenzyme A
DG(18:1(11Z)/20:0/0:0) + Docosanoyl-CoA => TG(18:1(11Z)/20:0/22:0) + Coenzyme A
DG(18:1(11Z)/20:4(5Z,8Z,11Z,14Z)/0:0) + Arachidonyl-CoA => TG(18:1(11Z)/20:4(5Z,8Z,11Z,14Z)/20:4(5Z,8Z,11Z,14Z)) + Coenzyme A
DG(18:1(11Z)/20:4(5Z,8Z,11Z,14Z)/0:0) + Docosanoyl-CoA => TG(18:1(11Z)/20:4(5Z,8Z,11Z,14Z)/22:0) + Coenzyme A
DG(18:1(11Z)/22:0/0:0) + Docosanoyl-CoA => TG(18:1(11Z)/22:0/22:0) + Coenzyme A
DG(18:2(9Z,12Z)/18:2(9Z,12Z)/0:0) + Linoleoyl-CoA => TG(18:2(9Z,12Z)/18:2(9Z,12Z)/18:2(9Z,12Z)) + Coenzyme A
DG(18:2(9Z,12Z)/18:2(9Z,12Z)/0:0) + Stearidonoyl-CoA => TG(18:2(9Z,12Z)/18:2(9Z,12Z)/18:4(6Z,9Z,12Z,15Z)) + Coenzyme A
DG(18:2(9Z,12Z)/18:2(9Z,12Z)/0:0) + Eicosanoyl-CoA => TG(18:2(9Z,12Z)/18:2(9Z,12Z)/20:0)[iso3] + Coenzyme A
DG(18:2(9Z,12Z)/18:2(9Z,12Z)/0:0) + Arachidonyl-CoA => TG(18:2(9Z,12Z)/18:2(9Z,12Z)/20:4(5Z,8Z,11Z,14Z))[iso3] + Coenzyme A
DG(18:2(9Z,12Z)/18:2(9Z,12Z)/0:0) + Docosanoyl-CoA => TG(18:2(9Z,12Z)/18:2(9Z,12Z)/22:0) + Coenzyme A
DG(18:2(9Z,12Z)/18:4(6Z,9Z,12Z,15Z)/0:0) + Stearidonoyl-CoA => TG(18:2(9Z,12Z)/18:4(6Z,9Z,12Z,15Z)/18:4(6Z,9Z,12Z,15Z)) + Coenzyme A
DG(18:2(9Z,12Z)/18:4(6Z,9Z,12Z,15Z)/0:0) + Eicosanoyl-CoA => TG(18:2(9Z,12Z)/18:4(6Z,9Z,12Z,15Z)/20:0) + Coenzyme A
DG(18:2(9Z,12Z)/18:4(6Z,9Z,12Z,15Z)/0:0) + Arachidonyl-CoA => TG(18:2(9Z,12Z)/18:4(6Z,9Z,12Z,15Z)/20:4(5Z,8Z,11Z,14Z)) + Coenzyme A
DG(18:2(9Z,12Z)/18:4(6Z,9Z,12Z,15Z)/0:0) + Docosanoyl-CoA => TG(18:2(9Z,12Z)/18:4(6Z,9Z,12Z,15Z)/22:0) + Coenzyme A
DG(18:2(9Z,12Z)/20:0/0:0) + Eicosanoyl-CoA => TG(18:2(9Z,12Z)/20:0/20:0)[iso3] + Coenzyme A
DG(18:2(9Z,12Z)/20:0/0:0) + Arachidonyl-CoA => TG(18:2(9Z,12Z)/20:0/20:4(5Z,8Z,11Z,14Z))[iso6] + Coenzyme A
DG(18:2(9Z,12Z)/20:0/0:0) + Docosanoyl-CoA => TG(18:2(9Z,12Z)/20:0/22:0) + Coenzyme A
DG(18:2(9Z,12Z)/20:4(5Z,8Z,11Z,14Z)/0:0) + Arachidonyl-CoA => TG(18:2(9Z,12Z)/20:4(5Z,8Z,11Z,14Z)/20:4(5Z,8Z,11Z,14Z))[iso3] + Coenzyme A
DG(18:2(9Z,12Z)/20:4(5Z,8Z,11Z,14Z)/0:0) + Docosanoyl-CoA => TG(18:2(9Z,12Z)/20:4(5Z,8Z,11Z,14Z)/22:0) + Coenzyme A
DG(18:2(9Z,12Z)/22:0/0:0) + Docosanoyl-CoA => TG(18:2(9Z,12Z)/22:0/22:0) + Coenzyme A
DG(18:4(6Z,9Z,12Z,15Z)/18:4(6Z,9Z,12Z,15Z)/0:0) + Stearidonoyl-CoA => TG(18:4(6Z,9Z,12Z,15Z)/18:4(6Z,9Z,12Z,15Z)/18:4(6Z,9Z,12Z,15Z)) + Coenzyme A
DG(18:4(6Z,9Z,12Z,15Z)/18:4(6Z,9Z,12Z,15Z)/0:0) + Eicosanoyl-CoA => TG(18:4(6Z,9Z,12Z,15Z)/18:4(6Z,9Z,12Z,15Z)/20:0) + Coenzyme A
DG(18:4(6Z,9Z,12Z,15Z)/18:4(6Z,9Z,12Z,15Z)/0:0) + Arachidonyl-CoA => TG(18:4(6Z,9Z,12Z,15Z)/18:4(6Z,9Z,12Z,15Z)/20:4(5Z,8Z,11Z,14Z)) + Coenzyme A
DG(18:4(6Z,9Z,12Z,15Z)/18:4(6Z,9Z,12Z,15Z)/0:0) + Docosanoyl-CoA => TG(18:4(6Z,9Z,12Z,15Z)/18:4(6Z,9Z,12Z,15Z)/22:0) + Coenzyme A
DG(18:4(6Z,9Z,12Z,15Z)/20:0/0:0) + Eicosanoyl-CoA => TG(18:4(6Z,9Z,12Z,15Z)/20:0/20:0) + Coenzyme A
DG(18:4(6Z,9Z,12Z,15Z)/20:0/0:0) + Arachidonyl-CoA => TG(18:4(6Z,9Z,12Z,15Z)/20:0/20:4(5Z,8Z,11Z,14Z)) + Coenzyme A
DG(18:4(6Z,9Z,12Z,15Z)/20:0/0:0) + Docosanoyl-CoA => TG(18:4(6Z,9Z,12Z,15Z)/20:0/22:0) + Coenzyme A
DG(18:4(6Z,9Z,12Z,15Z)/20:4(5Z,8Z,11Z,14Z)/0:0) + Arachidonyl-CoA => TG(18:4(6Z,9Z,12Z,15Z)/20:4(5Z,8Z,11Z,14Z)/20:4(5Z,8Z,11Z,14Z)) + Coenzyme A
DG(18:4(6Z,9Z,12Z,15Z)/20:4(5Z,8Z,11Z,14Z)/0:0) + Docosanoyl-CoA => TG(18:4(6Z,9Z,12Z,15Z)/20:4(5Z,8Z,11Z,14Z)/22:0) + Coenzyme A
DG(18:4(6Z,9Z,12Z,15Z)/22:0/0:0) + Docosanoyl-CoA => TG(18:4(6Z,9Z,12Z,15Z)/22:0/22:0) + Coenzyme A
DG(20:0/20:0/0:0) + Eicosanoyl-CoA => TG(20:0/20:0/20:0) + Coenzyme A
DG(20:0/20:0/0:0) + Arachidonyl-CoA => TG(20:0/20:0/20:4(5Z,8Z,11Z,14Z))[iso3] + Coenzyme A
DG(20:0/20:0/0:0) + Docosanoyl-CoA => TG(20:0/20:0/22:0) + Coenzyme A
DG(20:0/20:4(5Z,8Z,11Z,14Z)/0:0) + Arachidonyl-CoA => TG(20:0/20:4(5Z,8Z,11Z,14Z)/20:4(5Z,8Z,11Z,14Z))[iso3] + Coenzyme A
DG(20:0/20:4(5Z,8Z,11Z,14Z)/0:0) + Docosanoyl-CoA => TG(20:0/20:4(5Z,8Z,11Z,14Z)/22:0) + Coenzyme A
DG(20:0/22:0/0:0) + Docosanoyl-CoA => TG(20:0/22:0/22:0) + Coenzyme A
DG(20:4(5Z,8Z,11Z,14Z)/20:4(5Z,8Z,11Z,14Z)/0:0) + Arachidonyl-CoA => TG(20:4(5Z,8Z,11Z,14Z)/20:4(5Z,8Z,11Z,14Z)/20:4(5Z,8Z,11Z,14Z)) + Coenzyme A
DG(20:4(5Z,8Z,11Z,14Z)/20:4(5Z,8Z,11Z,14Z)/0:0) + Docosanoyl-CoA => TG(20:4(5Z,8Z,11Z,14Z)/20:4(5Z,8Z,11Z,14Z)/22:0) + Coenzyme A
DG(20:4(5Z,8Z,11Z,14Z)/22:0/0:0) + Docosanoyl-CoA => TG(20:4(5Z,8Z,11Z,14Z)/22:0/22:0) + Coenzyme A
DG(22:0/22:0/0:0) + Docosanoyl-CoA => TG(22:0/22:0/22:0) + Coenzyme A